# Carbon fixation pathways in prokaryotes - Ralstonia solanacearum CMR15
KEGG pathway rsm00720
Organism: Ralstonia solanacearum CMR15 (Prokaryotes > Bacteria > Betaproteobacteria > Ralstonia)
Derived from the reference map by orthology, which does not show that the pathway is active here.
Class: Metabolism > Energy metabolism

Reactions:
- Fumarate <=> (S)-Malate. (S)-Malate <=> Fumarate + H2O (R01082, EC 4.2.1.2). Catalysed by fumarate hydratase, class I: fumA (CMR15_11421); fumarate hydratase, class II: fumC (CMR15_mp20382).
- Pyruvate => Phosphoenolpyruvate. ATP + Pyruvate + H2O <=> AMP + Phosphoenolpyruvate + Orthophosphate (R00199, EC 2.7.9.2). Catalysed by pyruvate, water dikinase: ppsA (CMR15_20633).
- Phosphoenolpyruvate => Oxaloacetate. Orthophosphate + Oxaloacetate <=> H2O + Phosphoenolpyruvate + CO2 (R00345, EC 4.1.1.31). Catalysed by phosphoenolpyruvate carboxylase: ppc (CMR15_11019).
- Oxaloacetate => (S)-Malate. (S)-Malate + NAD+ <=> Oxaloacetate + NADH + H+ (R00342, EC 1.1.1.37). Catalysed by malate dehydrogenase: mdh (CMR15_11376).
